Pathway: Pyrimidine metabolism - Mycoplasmoides pneumoniae M129
KEGG pathway mpn00240
Organism: Mycoplasmoides pneumoniae M129 (Prokaryotes > Bacteria > Mycoplasmatota > Mycoplasmoides)
The steps and any description are KEGG's general ones. This genome's genes are matched to them by orthology.
Class: Metabolism > Nucleotide metabolism

Pyrimidine deoxyribonucleotide biosynthesis, UDP => dTTP (module M00938, partly present)
(1) UDP => dUDP. dUDP + Thioredoxin disulfide + H2O <=> Thioredoxin + UDP (R02018, EC 1.17.4.1). Catalysed by ribonucleoside-diphosphate reductase alpha chain: nrdE (MPN_324); ribonucleoside-diphosphate reductase beta chain: nrdF (MPN_322).
(2) dUDP <=> dUTP. Reaction R02331. No gene is listed for this step.
(3) dUTP => dUMP. Reaction R02100. No gene is listed for this step.
(4) dUMP => dTMP. dUMP + 5,10-Methylenetetrahydrofolate <=> Dihydrofolate + dTMP (R02101, EC 2.1.1.45). Catalysed by thymidylate synthase: thyA (MPN_320).
(5) dTMP => dTDP. ATP + dTMP <=> ADP + dTDP (R02094, EC 2.7.4.9). Catalysed by dTMP kinase: MPN_006.
(6) dTDP <=> dTTP. Reaction R02093. No gene is listed for this step.

Further reactions
  UMP <=> UDP. ATP + UMP <=> ADP + UDP (R00158, EC 2.7.4.22). Catalysed by uridylate kinase: pyrH (MPN_632).
  Uracil => UMP. UMP + Diphosphate <=> Uracil + 5-Phospho-alpha-D-ribose 1-diphosphate (R00966, EC 2.4.2.9). Catalysed by uracil phosphoribosyltransferase: upp (MPN_033).
  Uridine => UMP. ATP + Uridine <=> ADP + UMP (R00964, EC 2.7.1.48). Catalysed by uridine kinase: udk (MPN_561).
  Uridine => UMP. UTP + Uridine <=> UDP + UMP (R00967). Catalysed by uridine kinase: udk.
  Uridine => UMP. GTP + Uridine <=> GDP + UMP (R00968, EC 2.7.1.48). Catalysed by uridine kinase: udk.
  Uridine => UMP. ITP + Uridine <=> IDP + UMP (R00970). Catalysed by uridine kinase: udk.
  Uridine => UMP. dGTP + Uridine <=> dGDP + UMP (R01880). Catalysed by uridine kinase: udk.
  Uridine => UMP. dTTP + Uridine <=> dTDP + UMP (R02097). Catalysed by uridine kinase: udk.
  Uridine => UMP. dCTP + Uridine <=> dCDP + UMP (R02327). Catalysed by uridine kinase: udk.
  Uridine => UMP. dUTP + Uridine <=> dUDP + UMP (R02332). Catalysed by uridine kinase: udk.
  dUMP => dUDP. ATP + dUMP <=> ADP + dUDP (R02098, EC 2.7.4.9). Catalysed by dTMP kinase: MPN_006.
  Deoxyuridine => dUMP. ATP + Deoxyuridine <=> ADP + dUMP (R02099, EC 2.7.1.21). Catalysed by thymidine kinase: tdk (MPN_044).
  Deoxyuridine <=> Uracil. Deoxyuridine + Orthophosphate <=> Uracil + 2-Deoxy-D-ribose 1-phosphate (R02484, EC 2.4.2.4). Catalysed by thymidine phosphorylase: deoA (MPN_064).
  Thymidine => dTMP. ATP + Thymidine <=> ADP + dTMP (R01567, EC 2.7.1.21). Catalysed by thymidine kinase: tdk.
  Thymidine <=> Thymine + 2-Deoxy-D-ribose 1-phosphate. Thymidine + Orthophosphate <=> Thymine + 2-Deoxy-D-ribose 1-phosphate (R01570, EC 2.4.2.4). Catalysed by thymidine phosphorylase: deoA.
  Cytidine => CMP. ATP + Cytidine <=> ADP + CMP (R00513, EC 2.7.1.48). Catalysed by uridine kinase: udk.
  Cytidine => CMP. UTP + Cytidine <=> UDP + CMP (R00516). Catalysed by uridine kinase: udk.
  CMP <=> CDP. ATP + CMP <=> ADP + CDP (R00512, EC 2.7.4.25). Catalysed by CMP/dCMP kinase: cmk (MPN_476).
  CDP => dCDP. dCDP + Thioredoxin disulfide + H2O <=> Thioredoxin + CDP (R02024, EC 1.17.4.1). Catalysed by ribonucleoside-diphosphate reductase alpha chain: nrdE; ribonucleoside-diphosphate reductase beta chain: nrdF.
  dCMP <=> dCDP. ATP + dCMP <=> ADP + dCDP (R01665, EC 2.7.4.25). Catalysed by CMP/dCMP kinase: cmk.
  Deoxycytidine => Deoxyuridine. Deoxycytidine + H2O <=> Deoxyuridine + Ammonia (R02485, EC 3.5.4.5). Catalysed by cytidine deaminase: cdd (MPN_065).
  Cytidine => CMP. GTP + Cytidine <=> GDP + CMP (R00517, EC 2.7.1.48). Catalysed by uridine kinase: udk.
  Cytidine => CMP. dATP + Cytidine <=> dADP + CMP (R01548). Catalysed by uridine kinase: udk.
  Cytidine => Uridine. Cytidine + H2O <=> Uridine + Ammonia (R01878, EC 3.5.4.5). Catalysed by cytidine deaminase: cdd.
  Cytidine => CMP. dGTP + Cytidine <=> dGDP + CMP (R02091). Catalysed by uridine kinase: udk.
  Cytidine => CMP. dCTP + Cytidine <=> dCDP + CMP (R02371). Catalysed by uridine kinase: udk.
  Cytidine => CMP. dUTP + Cytidine <=> dUDP + CMP (R02372). Catalysed by uridine kinase: udk.
  2',3'-Cyclic UMP => 3'-UMP. 2',3'-Cyclic UMP + H2O <=> 3'-UMP (R03538, EC 3.1.4.16). Catalysed by 2',3'-cyclic-nucleotide 2'-phosphodiesterase: MPN_349.
  2',3'-Cyclic CMP => 3'-CMP. 2',3'-Cyclic CMP + H2O <=> 3'-CMP (R03929, EC 3.1.4.16). Catalysed by 2',3'-cyclic-nucleotide 2'-phosphodiesterase: MPN_349.
